One subsystem of S9_minglc_871_04-11-2021 (andreas-wagner-uzh/community-assembly-2022), a genome-scale metabolic model of an organism or community that the file does not name: 5 reactions.
The model file names no subsystems; reactions are grouped by the subsystem or pathway that their identifiers have in BiGG, VMH, KEGG or MetaCyc, so a group may be only a fragment of its pathway.

reaction | equation | compartment | EC | gene rule | PMID
Methanethiol:oxygen oxidoreductase | H2O + O2 + MTTL ⇌ H2O2 + Formaldehyde + H2S | cytosol | - | - | -
L-Homocysteine hydrogen-sulfide-lyase (deaminating) | H2O + Homocysteine ⇌ NH3 + 2-Oxobutyrate + H2S | cytosol | - | - | -
Sulfur:oxygen oxidoreductase | H2O + O2 + S ⇌ Sulfite | cytosol | - | - | -
Adenylylsulfate sulfohydrolase | H2O + APS → AMP + Sulfate | cytosol | - | - | -
Sulfite:oxygen oxidoreductase | H2O2 + Sulfate → H2O + O2 + Sulfite | cytosol | - | - | -

Subsystem: Sulfur metabolism